The Consensus Genome-Scale Metabolic Model of Yeast (SysBioChalmers/MESBcourse): Reactions with no subsystem (part 7 of 11)
Organism: an organism or community that the file does not name
1840 reactions and 383 genes.

- ceramide-2 (C24) [Golgi] + 1-phosphatidyl-1D-myo-inositol (1-16:1, 2-16:1) [Golgi membrane] -> inositol-P-ceramide B (C24) [Golgi] + diglyceride (1-16:1, 2-16:1) [Golgi membrane]. IPC synthase (PI (1-16:1, 2-16:1) ceramide-2 (C24)) (EC 2.-.-.-), encoded by COBRAProtein209 [KEI1] and COBRAProtein520 [AUR1]. PMID 18296751, 9092515.
- ceramide-2 (C26) [Golgi] + 1-phosphatidyl-1D-myo-inositol (1-16:1, 2-16:1) [Golgi membrane] -> inositol-P-ceramide B (C26) [Golgi] + diglyceride (1-16:1, 2-16:1) [Golgi membrane]. IPC synthase (PI (1-16:1, 2-16:1) ceramide-2 (C26)) (EC 2.-.-.-), encoded by COBRAProtein209 [KEI1] and COBRAProtein520 [AUR1]. PMID 18296751, 9092515.
- ceramide-4 (C24) [Golgi] + 1-phosphatidyl-1D-myo-inositol (1-16:1, 2-16:1) [Golgi membrane] -> inositol-P-ceramide D (C24) [Golgi] + diglyceride (1-16:1, 2-16:1) [Golgi membrane]. IPC synthase (PI (1-16:1, 2-16:1) ceramide-4 (C24)) (EC 2.-.-.-), encoded by COBRAProtein209 [KEI1] and COBRAProtein520 [AUR1]. PMID 18296751, 9092515.
- ceramide-4 (C26) [Golgi] + 1-phosphatidyl-1D-myo-inositol (1-16:1, 2-16:1) [Golgi membrane] -> inositol-P-ceramide D (C26) [Golgi] + diglyceride (1-16:1, 2-16:1) [Golgi membrane]. IPC synthase (PI (1-16:1, 2-16:1) ceramide-4 (C26)) (EC 2.-.-.-), encoded by COBRAProtein209 [KEI1] and COBRAProtein520 [AUR1]. PMID 18296751, 9092515.
- 1-phosphatidyl-1D-myo-inositol (1-16:1, 2-16:1) [endoplasmic reticulum membrane] <-> 1-phosphatidyl-1D-myo-inositol (1-16:1, 2-16:1) [vacuolar membrane]. 1-phosphatidyl-1D-myo-inositol (1-16:1, 2-16:1) transport, ER membrane-vacuolar membrane, no gene assigned.
- 1-phosphatidyl-1D-myo-inositol (1-16:1, 2-16:1) [endoplasmic reticulum membrane] <-> 1-phosphatidyl-1D-myo-inositol (1-16:1, 2-16:1) [cell envelope]. 1-phosphatidyl-1D-myo-inositol (1-16:1, 2-16:1) transport, ER membrane-cell envelope, no gene assigned.
- 1-phosphatidyl-1D-myo-inositol (1-16:1, 2-16:1) [endoplasmic reticulum membrane] <-> 1-phosphatidyl-1D-myo-inositol (1-16:1, 2-16:1) [nucleus]. 1-phosphatidyl-1D-myo-inositol (1-16:1, 2-16:1) transport, ER membrane-nucleus, no gene assigned.
- 1-phosphatidyl-1D-myo-inositol (1-18:1, 2-16:1) [cytoplasm] <-> 1-phosphatidyl-1D-myo-inositol (1-18:1, 2-16:1) [endoplasmic reticulum membrane]. 1-phosphatidyl-1D-myo-inositol (1-18:1, 2-16:1) transport, cytoplasm-ER membrane, no gene assigned.
- 1-phosphatidyl-1D-myo-inositol (1-18:1, 2-16:1) [endoplasmic reticulum membrane] <-> 1-phosphatidyl-1D-myo-inositol (1-18:1, 2-16:1) [Golgi membrane]. 1-phosphatidyl-1D-myo-inositol (1-18:1, 2-16:1) transport, ER membrane-Golgi membrane, no gene assigned.
- ceramide-1 (C24) [Golgi] + 1-phosphatidyl-1D-myo-inositol (1-18:1, 2-16:1) [Golgi membrane] -> inositol-P-ceramide A (C24) [Golgi] + diglyceride (1-18:1, 2-16:1) [Golgi membrane]. IPC synthase (PI (1-18:1, 2-16:1) ceramide-1 (C24)) (EC 2.-.-.-), encoded by COBRAProtein209 [KEI1] and COBRAProtein520 [AUR1]. PMID 18296751, 9092515.
- ceramide-1 (C26) [Golgi] + 1-phosphatidyl-1D-myo-inositol (1-18:1, 2-16:1) [Golgi membrane] -> inositol-P-ceramide A (C26) [Golgi] + diglyceride (1-18:1, 2-16:1) [Golgi membrane]. IPC synthase (PI (1-18:1, 2-16:1) ceramide-1 (C26)) (EC 2.-.-.-), encoded by COBRAProtein209 [KEI1] and COBRAProtein520 [AUR1]. PMID 18296751, 9092515.
- ceramide-2 (C24) [Golgi] + 1-phosphatidyl-1D-myo-inositol (1-18:1, 2-16:1) [Golgi membrane] -> inositol-P-ceramide B (C24) [Golgi] + diglyceride (1-18:1, 2-16:1) [Golgi membrane]. IPC synthase (PI (1-18:1, 2-16:1) ceramide-2 (C24)) (EC 2.-.-.-), encoded by COBRAProtein209 [KEI1] and COBRAProtein520 [AUR1]. PMID 18296751, 9092515.
- ceramide-2 (C26) [Golgi] + 1-phosphatidyl-1D-myo-inositol (1-18:1, 2-16:1) [Golgi membrane] -> inositol-P-ceramide B (C26) [Golgi] + diglyceride (1-18:1, 2-16:1) [Golgi membrane]. IPC synthase (PI (1-18:1, 2-16:1) ceramide-2 (C26)) (EC 2.-.-.-), encoded by COBRAProtein209 [KEI1] and COBRAProtein520 [AUR1]. PMID 18296751, 9092515.
- ceramide-4 (C24) [Golgi] + 1-phosphatidyl-1D-myo-inositol (1-18:1, 2-16:1) [Golgi membrane] -> inositol-P-ceramide D (C24) [Golgi] + diglyceride (1-18:1, 2-16:1) [Golgi membrane]. IPC synthase (PI (1-18:1, 2-16:1) ceramide-4 (C24)) (EC 2.-.-.-), encoded by COBRAProtein209 [KEI1] and COBRAProtein520 [AUR1]. PMID 18296751, 9092515.
- ceramide-4 (C26) [Golgi] + 1-phosphatidyl-1D-myo-inositol (1-18:1, 2-16:1) [Golgi membrane] -> inositol-P-ceramide D (C26) [Golgi] + diglyceride (1-18:1, 2-16:1) [Golgi membrane]. IPC synthase (PI (1-18:1, 2-16:1) ceramide-4 (C26)) (EC 2.-.-.-), encoded by COBRAProtein209 [KEI1] and COBRAProtein520 [AUR1]. PMID 18296751, 9092515.
- 1-phosphatidyl-1D-myo-inositol (1-18:1, 2-16:1) [endoplasmic reticulum membrane] <-> 1-phosphatidyl-1D-myo-inositol (1-18:1, 2-16:1) [vacuolar membrane]. 1-phosphatidyl-1D-myo-inositol (1-18:1, 2-16:1) transport, ER membrane-vacuolar membrane, no gene assigned.
- 1-phosphatidyl-1D-myo-inositol (1-18:1, 2-16:1) [endoplasmic reticulum membrane] <-> 1-phosphatidyl-1D-myo-inositol (1-18:1, 2-16:1) [cell envelope]. 1-phosphatidyl-1D-myo-inositol (1-18:1, 2-16:1) transport, ER membrane-cell envelope, no gene assigned.
- 1-phosphatidyl-1D-myo-inositol (1-18:1, 2-16:1) [endoplasmic reticulum membrane] <-> 1-phosphatidyl-1D-myo-inositol (1-18:1, 2-16:1) [nucleus]. 1-phosphatidyl-1D-myo-inositol (1-18:1, 2-16:1) transport, ER membrane-nucleus, no gene assigned.
- 1-phosphatidyl-1D-myo-inositol (1-16:0, 2-18:1) [cytoplasm] <-> 1-phosphatidyl-1D-myo-inositol (1-16:0, 2-18:1) [endoplasmic reticulum membrane]. 1-phosphatidyl-1D-myo-inositol (1-16:0, 2-18:1) transport, cytoplasm-ER membrane, no gene assigned.
- 1-phosphatidyl-1D-myo-inositol (1-16:0, 2-18:1) [endoplasmic reticulum membrane] <-> 1-phosphatidyl-1D-myo-inositol (1-16:0, 2-18:1) [Golgi membrane]. 1-phosphatidyl-1D-myo-inositol (1-16:0, 2-18:1) transport, ER membrane-Golgi membrane, no gene assigned.
- ceramide-1 (C24) [Golgi] + 1-phosphatidyl-1D-myo-inositol (1-16:0, 2-18:1) [Golgi membrane] -> inositol-P-ceramide A (C24) [Golgi] + diglyceride (1-16:0, 2-18:1) [Golgi membrane]. IPC synthase (PI (1-16:0, 2-18:1) ceramide-1 (C24)) (EC 2.-.-.-), encoded by COBRAProtein209 [KEI1] and COBRAProtein520 [AUR1]. PMID 18296751, 9092515.
- ceramide-1 (C26) [Golgi] + 1-phosphatidyl-1D-myo-inositol (1-16:0, 2-18:1) [Golgi membrane] -> inositol-P-ceramide A (C26) [Golgi] + diglyceride (1-16:0, 2-18:1) [Golgi membrane]. IPC synthase (PI (1-16:0, 2-18:1) ceramide-1 (C26)) (EC 2.-.-.-), encoded by COBRAProtein209 [KEI1] and COBRAProtein520 [AUR1]. PMID 18296751, 9092515.
- ceramide-2 (C24) [Golgi] + 1-phosphatidyl-1D-myo-inositol (1-16:0, 2-18:1) [Golgi membrane] -> inositol-P-ceramide B (C24) [Golgi] + diglyceride (1-16:0, 2-18:1) [Golgi membrane]. IPC synthase (PI (1-16:0, 2-18:1) ceramide-2 (C24)) (EC 2.-.-.-), encoded by COBRAProtein209 [KEI1] and COBRAProtein520 [AUR1]. PMID 18296751, 9092515.
- ceramide-2 (C26) [Golgi] + 1-phosphatidyl-1D-myo-inositol (1-16:0, 2-18:1) [Golgi membrane] -> inositol-P-ceramide B (C26) [Golgi] + diglyceride (1-16:0, 2-18:1) [Golgi membrane]. IPC synthase (PI (1-16:0, 2-18:1) ceramide-2 (C26)) (EC 2.-.-.-), encoded by COBRAProtein209 [KEI1] and COBRAProtein520 [AUR1]. PMID 18296751, 9092515.
- ceramide-4 (C24) [Golgi] + 1-phosphatidyl-1D-myo-inositol (1-16:0, 2-18:1) [Golgi membrane] -> inositol-P-ceramide D (C24) [Golgi] + diglyceride (1-16:0, 2-18:1) [Golgi membrane]. IPC synthase (PI (1-16:0, 2-18:1) ceramide-4 (C24)) (EC 2.-.-.-), encoded by COBRAProtein209 [KEI1] and COBRAProtein520 [AUR1]. PMID 18296751, 9092515.
- ceramide-4 (C26) [Golgi] + 1-phosphatidyl-1D-myo-inositol (1-16:0, 2-18:1) [Golgi membrane] -> inositol-P-ceramide D (C26) [Golgi] + diglyceride (1-16:0, 2-18:1) [Golgi membrane]. IPC synthase (PI (1-16:0, 2-18:1) ceramide-4 (C26)) (EC 2.-.-.-), encoded by COBRAProtein209 [KEI1] and COBRAProtein520 [AUR1]. PMID 18296751, 9092515.
- 1-phosphatidyl-1D-myo-inositol (1-16:0, 2-18:1) [endoplasmic reticulum membrane] <-> 1-phosphatidyl-1D-myo-inositol (1-16:0, 2-18:1) [vacuolar membrane]. 1-phosphatidyl-1D-myo-inositol (1-16:0, 2-18:1) transport, ER membrane-vacuolar membrane, no gene assigned.
- 1-phosphatidyl-1D-myo-inositol (1-16:0, 2-18:1) [endoplasmic reticulum membrane] <-> 1-phosphatidyl-1D-myo-inositol (1-16:0, 2-18:1) [cell envelope]. 1-phosphatidyl-1D-myo-inositol (1-16:0, 2-18:1) transport, ER membrane-cell envelope, no gene assigned.
- 1-phosphatidyl-1D-myo-inositol (1-16:0, 2-18:1) [endoplasmic reticulum membrane] <-> 1-phosphatidyl-1D-myo-inositol (1-16:0, 2-18:1) [nucleus]. 1-phosphatidyl-1D-myo-inositol (1-16:0, 2-18:1) transport, ER membrane-nucleus, no gene assigned.
- 1-phosphatidyl-1D-myo-inositol (1-16:1, 2-18:1) [cytoplasm] <-> 1-phosphatidyl-1D-myo-inositol (1-16:1, 2-18:1) [endoplasmic reticulum membrane]. 1-phosphatidyl-1D-myo-inositol (1-16:1, 2-18:1) transport, cytoplasm-ER membrane, no gene assigned.
- 1-phosphatidyl-1D-myo-inositol (1-16:1, 2-18:1) [endoplasmic reticulum membrane] <-> 1-phosphatidyl-1D-myo-inositol (1-16:1, 2-18:1) [Golgi membrane]. 1-phosphatidyl-1D-myo-inositol (1-16:1, 2-18:1) transport, ER membrane-Golgi membrane, no gene assigned.
- ceramide-1 (C24) [Golgi] + 1-phosphatidyl-1D-myo-inositol (1-16:1, 2-18:1) [Golgi membrane] -> inositol-P-ceramide A (C24) [Golgi] + diglyceride (1-16:1, 2-18:1) [Golgi membrane]. IPC synthase (PI (1-16:1, 2-18:1) ceramide-1 (C24)) (EC 2.-.-.-), encoded by COBRAProtein209 [KEI1] and COBRAProtein520 [AUR1]. PMID 18296751, 9092515.
- ceramide-1 (C26) [Golgi] + 1-phosphatidyl-1D-myo-inositol (1-16:1, 2-18:1) [Golgi membrane] -> inositol-P-ceramide A (C26) [Golgi] + diglyceride (1-16:1, 2-18:1) [Golgi membrane]. IPC synthase (PI (1-16:1, 2-18:1) ceramide-1 (C26)) (EC 2.-.-.-), encoded by COBRAProtein209 [KEI1] and COBRAProtein520 [AUR1]. PMID 18296751, 9092515.
- ceramide-2 (C24) [Golgi] + 1-phosphatidyl-1D-myo-inositol (1-16:1, 2-18:1) [Golgi membrane] -> inositol-P-ceramide B (C24) [Golgi] + diglyceride (1-16:1, 2-18:1) [Golgi membrane]. IPC synthase (PI (1-16:1, 2-18:1) ceramide-2 (C24)) (EC 2.-.-.-), encoded by COBRAProtein209 [KEI1] and COBRAProtein520 [AUR1]. PMID 18296751, 9092515.
- ceramide-2 (C26) [Golgi] + 1-phosphatidyl-1D-myo-inositol (1-16:1, 2-18:1) [Golgi membrane] -> inositol-P-ceramide B (C26) [Golgi] + diglyceride (1-16:1, 2-18:1) [Golgi membrane]. IPC synthase (PI (1-16:1, 2-18:1) ceramide-2 (C26)) (EC 2.-.-.-), encoded by COBRAProtein209 [KEI1] and COBRAProtein520 [AUR1]. PMID 18296751, 9092515.
- ceramide-4 (C24) [Golgi] + 1-phosphatidyl-1D-myo-inositol (1-16:1, 2-18:1) [Golgi membrane] -> inositol-P-ceramide D (C24) [Golgi] + diglyceride (1-16:1, 2-18:1) [Golgi membrane]. IPC synthase (PI (1-16:1, 2-18:1) ceramide-4 (C24)) (EC 2.-.-.-), encoded by COBRAProtein209 [KEI1] and COBRAProtein520 [AUR1]. PMID 18296751, 9092515.
- ceramide-4 (C26) [Golgi] + 1-phosphatidyl-1D-myo-inositol (1-16:1, 2-18:1) [Golgi membrane] -> inositol-P-ceramide D (C26) [Golgi] + diglyceride (1-16:1, 2-18:1) [Golgi membrane]. IPC synthase (PI (1-16:1, 2-18:1) ceramide-4 (C26)) (EC 2.-.-.-), encoded by COBRAProtein209 [KEI1] and COBRAProtein520 [AUR1]. PMID 18296751, 9092515.
- 1-phosphatidyl-1D-myo-inositol (1-16:1, 2-18:1) [endoplasmic reticulum membrane] <-> 1-phosphatidyl-1D-myo-inositol (1-16:1, 2-18:1) [vacuolar membrane]. 1-phosphatidyl-1D-myo-inositol (1-16:1, 2-18:1) transport, ER membrane-vacuolar membrane, no gene assigned.
- 1-phosphatidyl-1D-myo-inositol (1-16:1, 2-18:1) [endoplasmic reticulum membrane] <-> 1-phosphatidyl-1D-myo-inositol (1-16:1, 2-18:1) [cell envelope]. 1-phosphatidyl-1D-myo-inositol (1-16:1, 2-18:1) transport, ER membrane-cell envelope, no gene assigned.
- 1-phosphatidyl-1D-myo-inositol (1-16:1, 2-18:1) [endoplasmic reticulum membrane] <-> 1-phosphatidyl-1D-myo-inositol (1-16:1, 2-18:1) [nucleus]. 1-phosphatidyl-1D-myo-inositol (1-16:1, 2-18:1) transport, ER membrane-nucleus, no gene assigned.
- 1-phosphatidyl-1D-myo-inositol (1-18:1, 2-18:1) [cytoplasm] <-> 1-phosphatidyl-1D-myo-inositol (1-18:1, 2-18:1) [endoplasmic reticulum membrane]. 1-phosphatidyl-1D-myo-inositol (1-18:1, 2-18:1) transport, cytoplasm-ER membrane, no gene assigned.
- 1-phosphatidyl-1D-myo-inositol (1-18:1, 2-18:1) [endoplasmic reticulum membrane] <-> 1-phosphatidyl-1D-myo-inositol (1-18:1, 2-18:1) [Golgi membrane]. 1-phosphatidyl-1D-myo-inositol (1-18:1, 2-18:1) transport, ER membrane-Golgi membrane, no gene assigned.
- ceramide-1 (C24) [Golgi] + 1-phosphatidyl-1D-myo-inositol (1-18:1, 2-18:1) [Golgi membrane] -> inositol-P-ceramide A (C24) [Golgi] + diglyceride (1-18:1, 2-18:1) [Golgi membrane]. IPC synthase (PI (1-18:1, 2-18:1) ceramide-1 (C24)) (EC 2.-.-.-), encoded by COBRAProtein209 [KEI1] and COBRAProtein520 [AUR1]. PMID 18296751, 9092515.
- ceramide-1 (C26) [Golgi] + 1-phosphatidyl-1D-myo-inositol (1-18:1, 2-18:1) [Golgi membrane] -> inositol-P-ceramide A (C26) [Golgi] + diglyceride (1-18:1, 2-18:1) [Golgi membrane]. IPC synthase (PI (1-18:1, 2-18:1) ceramide-1 (C26)) (EC 2.-.-.-), encoded by COBRAProtein209 [KEI1] and COBRAProtein520 [AUR1]. PMID 18296751, 9092515.
- ceramide-2 (C24) [Golgi] + 1-phosphatidyl-1D-myo-inositol (1-18:1, 2-18:1) [Golgi membrane] -> inositol-P-ceramide B (C24) [Golgi] + diglyceride (1-18:1, 2-18:1) [Golgi membrane]. IPC synthase (PI (1-18:1, 2-18:1) ceramide-2 (C24)) (EC 2.-.-.-), encoded by COBRAProtein209 [KEI1] and COBRAProtein520 [AUR1]. PMID 18296751, 9092515.
- ceramide-2 (C26) [Golgi] + 1-phosphatidyl-1D-myo-inositol (1-18:1, 2-18:1) [Golgi membrane] -> inositol-P-ceramide B (C26) [Golgi] + diglyceride (1-18:1, 2-18:1) [Golgi membrane]. IPC synthase (PI (1-18:1, 2-18:1) ceramide-2 (C26)) (EC 2.-.-.-), encoded by COBRAProtein209 [KEI1] and COBRAProtein520 [AUR1]. PMID 18296751, 9092515.
- ceramide-4 (C24) [Golgi] + 1-phosphatidyl-1D-myo-inositol (1-18:1, 2-18:1) [Golgi membrane] -> inositol-P-ceramide D (C24) [Golgi] + diglyceride (1-18:1, 2-18:1) [Golgi membrane]. IPC synthase (PI (1-18:1, 2-18:1) ceramide-4 (C24)) (EC 2.-.-.-), encoded by COBRAProtein209 [KEI1] and COBRAProtein520 [AUR1]. PMID 18296751, 9092515.
- ceramide-4 (C26) [Golgi] + 1-phosphatidyl-1D-myo-inositol (1-18:1, 2-18:1) [Golgi membrane] -> inositol-P-ceramide D (C26) [Golgi] + diglyceride (1-18:1, 2-18:1) [Golgi membrane]. IPC synthase (PI (1-18:1, 2-18:1) ceramide-4 (C26)) (EC 2.-.-.-), encoded by COBRAProtein209 [KEI1] and COBRAProtein520 [AUR1]. PMID 18296751, 9092515.
- 1-phosphatidyl-1D-myo-inositol (1-18:1, 2-18:1) [endoplasmic reticulum membrane] <-> 1-phosphatidyl-1D-myo-inositol (1-18:1, 2-18:1) [vacuolar membrane]. 1-phosphatidyl-1D-myo-inositol (1-18:1, 2-18:1) transport, ER membrane-vacuolar membrane, no gene assigned.
- 1-phosphatidyl-1D-myo-inositol (1-18:1, 2-18:1) [endoplasmic reticulum membrane] <-> 1-phosphatidyl-1D-myo-inositol (1-18:1, 2-18:1) [cell envelope]. 1-phosphatidyl-1D-myo-inositol (1-18:1, 2-18:1) transport, ER membrane-cell envelope, no gene assigned.
- 1-phosphatidyl-1D-myo-inositol (1-18:1, 2-18:1) [endoplasmic reticulum membrane] <-> 1-phosphatidyl-1D-myo-inositol (1-18:1, 2-18:1) [nucleus]. 1-phosphatidyl-1D-myo-inositol (1-18:1, 2-18:1) transport, ER membrane-nucleus, no gene assigned.
- lauroyl-CoA [cytoplasm] <-> lauroyl-CoA [lipid particle]. lauroyl-CoA transport, cytoplasm-lipid particle, no gene assigned.
- myristoyl-CoA [cytoplasm] <-> myristoyl-CoA [lipid particle]. myristoyl-CoA transport, cytoplasm-lipid particle, no gene assigned.
- palmitoyl-CoA [cytoplasm] <-> palmitoyl-CoA [lipid particle]. palmitoyl-CoA transport, cytoplasm-lipid particle, no gene assigned.
- palmitoleoyl-CoA(4-) [cytoplasm] <-> palmitoleoyl-CoA(4-) [lipid particle]. palmitoleoyl-CoA transport, cytoplasm-lipid particle, no gene assigned.
- stearoyl-CoA [cytoplasm] <-> stearoyl-CoA [lipid particle]. stearoyl-CoA transport, cytoplasm-lipid particle, no gene assigned.
- oleoyl-CoA [cytoplasm] <-> oleoyl-CoA [lipid particle]. oleoyl-CoA transport, cytoplasm-lipid particle, no gene assigned.
- glycerol 3-phosphate [cytoplasm] <-> glycerol 3-phosphate [lipid particle]. glycerol 3-phosphate transport, cytoplasm-lipid particle, no gene assigned.
- NADPH [cytoplasm] <-> NADPH [lipid particle]. NADPH transport, cytoplasm-lipid particle, no gene assigned.
- ATP [cytoplasm] <-> ATP [lipid particle]. ATP transport, cytoplasm-lipid particle, no gene assigned.
- AMP [cytoplasm] <-> AMP [lipid particle]. AMP transport, cytoplasm-lipid particle, no gene assigned.
- diphosphate [cytoplasm] <-> diphosphate [lipid particle]. diphosphate transport, cytoplasm-lipid particle, no gene assigned.
- H2O [cytoplasm] <-> H2O [lipid particle]. H2O transport, cytoplasm-lipid particle, no gene assigned.
- glycerol [lipid particle] <-> glycerol [cytoplasm]. glycerol transport, lipid particle-cytoplasm, no gene assigned.
- glycerol [cytoplasm] -> glycerol [extracellular]. glycerol transport via channel, encoded by COBRAProtein962 [AQY3] or COBRAProtein577 [FPS1].
- glycerol [extracellular] + H+ [extracellular] -> glycerol [cytoplasm] + H+ [cytoplasm]. glycerol transport, encoded by COBRAProtein235 [STL1] or COBRAProtein316 [GUP1] or COBRAProtein866 [GUP2]. PMID 15703210, 21623372.
- ATP [cytoplasm] <-> ATP [cell envelope]. ATP transport, cytoplasm-cell envelope, no gene assigned.
- ADP [cytoplasm] <-> ADP [cell envelope]. ADP transport, cytoplasm-cell envelope, no gene assigned.
- H+ [cytoplasm] <-> H+ [cell envelope]. H+ transport, cytoplasm-cell envelope, no gene assigned.
- H2O [cytoplasm] <-> H2O [cell envelope]. H2O transport, cytoplasm-cell envelope, no gene assigned.
- phosphate [cytoplasm] <-> phosphate [cell envelope]. phosphate transport, cytoplasm-cell envelope, no gene assigned.
- icosanoyl-CoA [cell envelope] <-> icosanoyl-CoA [cytoplasm]. icosanoyl-CoA transport, cell envelope-cytoplasm, no gene assigned.
- icosanoyl-CoA [cytoplasm] <-> icosanoyl-CoA [endoplasmic reticulum membrane]. icosanoyl-CoA transport, cytoplasm-ER membrane, no gene assigned.
- tetracosanoyl-CoA [cell envelope] <-> tetracosanoyl-CoA [cytoplasm]. tetracosanoyl-CoA transport, cell envelope-cytoplasm, no gene assigned.
- tetracosanoyl-CoA [cytoplasm] <-> tetracosanoyl-CoA [endoplasmic reticulum]. tetracosanoyl-CoA transport, no gene assigned.
- tetracosanoyl-CoA [cytoplasm] <-> tetracosanoyl-CoA [endoplasmic reticulum membrane]. tetracosanoyl-CoA transport, cytoplasm-ER membrane, no gene assigned.
- CoA + ATP + lignoceric acid <-> tetracosanoyl-CoA + AMP + diphosphate in the endoplasmic reticulum membrane. fatty-acid--CoA ligase (lignoceric acid), ER membrane, encoded by COBRAProtein49 [FAT1]. PMID 22345606.
- tetracosanoyl-CoA [lipid particle] <-> tetracosanoyl-CoA [cytoplasm]. tetracosanoyl-CoA transport, lipid particle-cytoplasm, no gene assigned.
- hexacosanoyl-CoA [cell envelope] <-> hexacosanoyl-CoA [cytoplasm]. hexacosanoyl-CoA transport, cell envelope-cytoplasm, no gene assigned.
- hexacosanoyl-CoA [cytoplasm] <-> hexacosanoyl-CoA [endoplasmic reticulum]. hexacosanoyl-CoA transport, no gene assigned.
- hexacosanoyl-CoA [cytoplasm] <-> hexacosanoyl-CoA [endoplasmic reticulum membrane]. hexacosanoyl-CoA transport, cytoplasm-ER membrane, no gene assigned.
- CoA + ATP + cerotic acid <-> hexacosanoyl-CoA + AMP + diphosphate in the endoplasmic reticulum membrane. fatty-acid--CoA ligase (cerotic acid), ER membrane, encoded by COBRAProtein49 [FAT1]. PMID 22345606.
- hexacosanoyl-CoA [lipid particle] <-> hexacosanoyl-CoA [cytoplasm]. hexacosanoyl-CoA transport, lipid particle-cytoplasm, no gene assigned.
- 1-phosphatidyl-1D-myo-inositol 4,5-bisphosphate (1-16:0, 2-16:1) [cell envelope] <-> 1-phosphatidyl-1D-myo-inositol 4,5-bisphosphate (1-16:0, 2-16:1) [cytoplasm]. 1-phosphatidyl-1D-myo-inositol 4,5-bisphosphate (1-16:0, 2-16:1) transport, cell envelope-cytoplasm, no gene assigned.
- 1-phosphatidyl-1D-myo-inositol 4,5-bisphosphate (1-16:0, 2-16:1) [nucleus] <-> 1-phosphatidyl-1D-myo-inositol 4,5-bisphosphate (1-16:0, 2-16:1) [cytoplasm]. 1-phosphatidyl-1D-myo-inositol 4,5-bisphosphate (1-16:0, 2-16:1) transport, nucleus-cytoplasm, no gene assigned.
- 1-phosphatidyl-1D-myo-inositol 4,5-bisphosphate (1-16:1, 2-16:1) [cell envelope] <-> 1-phosphatidyl-1D-myo-inositol 4,5-bisphosphate (1-16:1, 2-16:1) [cytoplasm]. 1-phosphatidyl-1D-myo-inositol 4,5-bisphosphate (1-16:1, 2-16:1) transport, cell envelope-cytoplasm, no gene assigned.
- 1-phosphatidyl-1D-myo-inositol 4,5-bisphosphate (1-16:1, 2-16:1) [nucleus] <-> 1-phosphatidyl-1D-myo-inositol 4,5-bisphosphate (1-16:1, 2-16:1) [cytoplasm]. 1-phosphatidyl-1D-myo-inositol 4,5-bisphosphate (1-16:1, 2-16:1) transport, nucleus-cytoplasm, no gene assigned.
- 1-phosphatidyl-1D-myo-inositol 4,5-bisphosphate (1-18:0, 2-16:1) [cell envelope] <-> 1-phosphatidyl-1D-myo-inositol 4,5-bisphosphate (1-18:0, 2-16:1) [cytoplasm]. 1-phosphatidyl-1D-myo-inositol 4,5-bisphosphate (1-18:0, 2-16:1) transport, cell envelope-cytoplasm, no gene assigned.
- 1-phosphatidyl-1D-myo-inositol 4,5-bisphosphate (1-18:0, 2-16:1) [nucleus] <-> 1-phosphatidyl-1D-myo-inositol 4,5-bisphosphate (1-18:0, 2-16:1) [cytoplasm]. 1-phosphatidyl-1D-myo-inositol 4,5-bisphosphate (1-18:0, 2-16:1) transport, nucleus-cytoplasm, no gene assigned.
- 1-phosphatidyl-1D-myo-inositol 4,5-bisphosphate (1-18:1, 2-16:1) [cell envelope] <-> 1-phosphatidyl-1D-myo-inositol 4,5-bisphosphate (1-18:1, 2-16:1) [cytoplasm]. 1-phosphatidyl-1D-myo-inositol 4,5-bisphosphate (1-18:1, 2-16:1) transport, cell envelope-cytoplasm, no gene assigned.
- 1-phosphatidyl-1D-myo-inositol 4,5-bisphosphate (1-18:1, 2-16:1) [nucleus] <-> 1-phosphatidyl-1D-myo-inositol 4,5-bisphosphate (1-18:1, 2-16:1) [cytoplasm]. 1-phosphatidyl-1D-myo-inositol 4,5-bisphosphate (1-18:1, 2-16:1) transport, nucleus-cytoplasm, no gene assigned.
- 1-phosphatidyl-1D-myo-inositol 4,5-bisphosphate (1-16:0, 2-18:1) [cell envelope] <-> 1-phosphatidyl-1D-myo-inositol 4,5-bisphosphate (1-16:0, 2-18:1) [cytoplasm]. 1-phosphatidyl-1D-myo-inositol 4,5-bisphosphate (1-16:0, 2-18:1) transport, cell envelope-cytoplasm, no gene assigned.
- 1-phosphatidyl-1D-myo-inositol 4,5-bisphosphate (1-16:0, 2-18:1) [nucleus] <-> 1-phosphatidyl-1D-myo-inositol 4,5-bisphosphate (1-16:0, 2-18:1) [cytoplasm]. 1-phosphatidyl-1D-myo-inositol 4,5-bisphosphate (1-16:0, 2-18:1) transport, nucleus-cytoplasm, no gene assigned.
- 1-phosphatidyl-1D-myo-inositol 4,5-bisphosphate (1-16:1, 2-18:1) [cell envelope] <-> 1-phosphatidyl-1D-myo-inositol 4,5-bisphosphate (1-16:1, 2-18:1) [cytoplasm]. 1-phosphatidyl-1D-myo-inositol 4,5-bisphosphate (1-16:1, 2-18:1) transport, cell envelope-cytoplasm, no gene assigned.
- 1-phosphatidyl-1D-myo-inositol 4,5-bisphosphate (1-16:1, 2-18:1) [nucleus] <-> 1-phosphatidyl-1D-myo-inositol 4,5-bisphosphate (1-16:1, 2-18:1) [cytoplasm]. 1-phosphatidyl-1D-myo-inositol 4,5-bisphosphate (1-16:1, 2-18:1) transport, nucleus-cytoplasm, no gene assigned.
- 1-phosphatidyl-1D-myo-inositol 4,5-bisphosphate (1-18:0, 2-18:1) [cell envelope] <-> 1-phosphatidyl-1D-myo-inositol 4,5-bisphosphate (1-18:0, 2-18:1) [cytoplasm]. 1-phosphatidyl-1D-myo-inositol 4,5-bisphosphate (1-18:0, 2-18:1) transport, cell envelope-cytoplasm, no gene assigned.
- 1-phosphatidyl-1D-myo-inositol 4,5-bisphosphate (1-18:0, 2-18:1) [nucleus] <-> 1-phosphatidyl-1D-myo-inositol 4,5-bisphosphate (1-18:0, 2-18:1) [cytoplasm]. 1-phosphatidyl-1D-myo-inositol 4,5-bisphosphate (1-18:0, 2-18:1) transport, nucleus-cytoplasm, no gene assigned.
- 1-phosphatidyl-1D-myo-inositol 4,5-bisphosphate (1-18:1, 2-18:1) [cell envelope] <-> 1-phosphatidyl-1D-myo-inositol 4,5-bisphosphate (1-18:1, 2-18:1) [cytoplasm]. 1-phosphatidyl-1D-myo-inositol 4,5-bisphosphate (1-18:1, 2-18:1) transport, cell envelope-cytoplasm, no gene assigned.
- 1-phosphatidyl-1D-myo-inositol 4,5-bisphosphate (1-18:1, 2-18:1) [nucleus] <-> 1-phosphatidyl-1D-myo-inositol 4,5-bisphosphate (1-18:1, 2-18:1) [cytoplasm]. 1-phosphatidyl-1D-myo-inositol 4,5-bisphosphate (1-18:1, 2-18:1) transport, nucleus-cytoplasm, no gene assigned.
- 1-phosphatidyl-1D-myo-inositol 4-phosphate (1-16:0, 2-16:1) [cell envelope] <-> 1-phosphatidyl-1D-myo-inositol 4-phosphate (1-16:0, 2-16:1) [cytoplasm]. 1-phosphatidyl-1D-myo-inositol 4-phosphate (1-16:0, 2-16:1) transport, cell envelope-cytoplasm, no gene assigned.
- 1-phosphatidyl-1D-myo-inositol 4-phosphate (1-16:1, 2-16:1) [cell envelope] <-> 1-phosphatidyl-1D-myo-inositol 4-phosphate (1-16:1, 2-16:1) [cytoplasm]. 1-phosphatidyl-1D-myo-inositol 4-phosphate (1-16:1, 2-16:1) transport, cell envelope-cytoplasm, no gene assigned.
- 1-phosphatidyl-1D-myo-inositol 4-phosphate (1-18:0, 2-16:1) [cell envelope] <-> 1-phosphatidyl-1D-myo-inositol 4-phosphate (1-18:0, 2-16:1) [cytoplasm]. 1-phosphatidyl-1D-myo-inositol 4-phosphate (1-18:0, 2-16:1) transport, cell envelope-cytoplasm, no gene assigned.
- 1-phosphatidyl-1D-myo-inositol 4-phosphate (1-18:1, 2-16:1) [cell envelope] <-> 1-phosphatidyl-1D-myo-inositol 4-phosphate (1-18:1, 2-16:1) [cytoplasm]. 1-phosphatidyl-1D-myo-inositol 4-phosphate (1-18:1, 2-16:1) transport, cell envelope-cytoplasm, no gene assigned.
- 1-phosphatidyl-1D-myo-inositol 4-phosphate (1-16:0, 2-18:1) [cell envelope] <-> 1-phosphatidyl-1D-myo-inositol 4-phosphate (1-16:0, 2-18:1) [cytoplasm]. 1-phosphatidyl-1D-myo-inositol 4-phosphate (1-16:0, 2-18:1) transport, cell envelope-cytoplasm, no gene assigned.
- 1-phosphatidyl-1D-myo-inositol 4-phosphate (1-16:1, 2-18:1) [cell envelope] <-> 1-phosphatidyl-1D-myo-inositol 4-phosphate (1-16:1, 2-18:1) [cytoplasm]. 1-phosphatidyl-1D-myo-inositol 4-phosphate (1-16:1, 2-18:1) transport, cell envelope-cytoplasm, no gene assigned.
- 1-phosphatidyl-1D-myo-inositol 4-phosphate (1-18:0, 2-18:1) [cell envelope] <-> 1-phosphatidyl-1D-myo-inositol 4-phosphate (1-18:0, 2-18:1) [cytoplasm]. 1-phosphatidyl-1D-myo-inositol 4-phosphate (1-18:0, 2-18:1) transport, cell envelope-cytoplasm, no gene assigned.
- 1-phosphatidyl-1D-myo-inositol 4-phosphate (1-18:1, 2-18:1) [cell envelope] <-> 1-phosphatidyl-1D-myo-inositol 4-phosphate (1-18:1, 2-18:1) [cytoplasm]. 1-phosphatidyl-1D-myo-inositol 4-phosphate (1-18:1, 2-18:1) transport, cell envelope-cytoplasm, no gene assigned.
- diglyceride (1-16:0, 2-16:1) [nucleus] <-> diglyceride (1-16:0, 2-16:1) [cytoplasm]. diglyceride (1-16:0, 2-16:1) transport, nucleus-cytoplasm, no gene assigned.
- diglyceride (1-16:0, 2-16:1) [cytoplasm] <-> diglyceride (1-16:0, 2-16:1) [endoplasmic reticulum membrane]. diglyceride (1-16:0, 2-16:1) transport, cytoplasm-ER membrane, no gene assigned.
- diglyceride (1-16:0, 2-16:1) [endoplasmic reticulum membrane] -> 0.568922 diglyceride backbone [endoplasmic reticulum membrane] + 0.256429 C16:0 chain [cytoplasm] + 0.254413 C16:1 chain [cytoplasm]. diglyceride (1-16:0, 2-16:1) [endoplasmic reticulum membrane] SLIME rxn, no gene assigned.
- diglyceride backbone [endoplasmic reticulum membrane] -> diglyceride backbone [cytoplasm]. diglyceride transport, no gene assigned.
- diglyceride (1-16:0, 2-16:1) [cytoplasm] <-> diglyceride (1-16:0, 2-16:1) [lipid particle]. diglyceride (1-16:0, 2-16:1) transport, cytoplasm-lipid particle, no gene assigned.
- diglyceride (1-16:0, 2-16:1) [mitochondrial membrane] <-> diglyceride (1-16:0, 2-16:1) [cytoplasm]. diglyceride (1-16:0, 2-16:1) transport, mitochondrial membrane-cytoplasm, no gene assigned.
- diglyceride (1-16:1, 2-16:1) [nucleus] <-> diglyceride (1-16:1, 2-16:1) [cytoplasm]. diglyceride (1-16:1, 2-16:1) transport, nucleus-cytoplasm, no gene assigned.
- diglyceride (1-16:1, 2-16:1) [cytoplasm] <-> diglyceride (1-16:1, 2-16:1) [endoplasmic reticulum membrane]. diglyceride (1-16:1, 2-16:1) transport, cytoplasm-ER membrane, no gene assigned.
- diglyceride (1-16:1, 2-16:1) [endoplasmic reticulum membrane] -> 0.56489 diglyceride backbone [endoplasmic reticulum membrane] + 0.508826 C16:1 chain [cytoplasm]. diglyceride (1-16:1, 2-16:1) [endoplasmic reticulum membrane] SLIME rxn, no gene assigned.
- diglyceride (1-16:1, 2-16:1) [cytoplasm] <-> diglyceride (1-16:1, 2-16:1) [lipid particle]. diglyceride (1-16:1, 2-16:1) transport, cytoplasm-lipid particle, no gene assigned.
- diglyceride (1-16:1, 2-16:1) [mitochondrial membrane] <-> diglyceride (1-16:1, 2-16:1) [cytoplasm]. diglyceride (1-16:1, 2-16:1) transport, mitochondrial membrane-cytoplasm, no gene assigned.
- diglyceride (1-18:0, 2-16:1) [nucleus] <-> diglyceride (1-18:0, 2-16:1) [cytoplasm]. diglyceride (1-18:0, 2-16:1) transport, nucleus-cytoplasm, no gene assigned.
- diglyceride (1-18:0, 2-16:1) [cytoplasm] <-> diglyceride (1-18:0, 2-16:1) [endoplasmic reticulum membrane]. diglyceride (1-18:0, 2-16:1) transport, cytoplasm-ER membrane, no gene assigned.
- diglyceride (1-18:0, 2-16:1) [endoplasmic reticulum membrane] -> 0.59496 diglyceride backbone [endoplasmic reticulum membrane] + 0.254413 C16:1 chain [cytoplasm] + 0.284483 C18:0 chain [cytoplasm]. diglyceride (1-18:0, 2-16:1) [endoplasmic reticulum membrane] SLIME rxn, no gene assigned.
- diglyceride (1-18:0, 2-16:1) [cytoplasm] <-> diglyceride (1-18:0, 2-16:1) [lipid particle]. diglyceride (1-18:0, 2-16:1) transport, cytoplasm-lipid particle, no gene assigned.
- diglyceride (1-18:0, 2-16:1) [mitochondrial membrane] <-> diglyceride (1-18:0, 2-16:1) [cytoplasm]. diglyceride (1-18:0, 2-16:1) transport, mitochondrial membrane-cytoplasm, no gene assigned.
- diglyceride (1-18:1, 2-16:1) [nucleus] <-> diglyceride (1-18:1, 2-16:1) [cytoplasm]. diglyceride (1-18:1, 2-16:1) transport, nucleus-cytoplasm, no gene assigned.
- diglyceride (1-18:1, 2-16:1) [cytoplasm] <-> diglyceride (1-18:1, 2-16:1) [endoplasmic reticulum membrane]. diglyceride (1-18:1, 2-16:1) transport, cytoplasm-ER membrane, no gene assigned.
- diglyceride (1-18:1, 2-16:1) [endoplasmic reticulum membrane] -> 0.592944 diglyceride backbone [endoplasmic reticulum membrane] + 0.254413 C16:1 chain [cytoplasm] + 0.282467 C18:1 chain [cytoplasm]. diglyceride (1-18:1, 2-16:1) [endoplasmic reticulum membrane] SLIME rxn, no gene assigned.
- diglyceride (1-18:1, 2-16:1) [cytoplasm] <-> diglyceride (1-18:1, 2-16:1) [lipid particle]. diglyceride (1-18:1, 2-16:1) transport, cytoplasm-lipid particle, no gene assigned.
- diglyceride (1-18:1, 2-16:1) [mitochondrial membrane] <-> diglyceride (1-18:1, 2-16:1) [cytoplasm]. diglyceride (1-18:1, 2-16:1) transport, mitochondrial membrane-cytoplasm, no gene assigned.
- diglyceride (1-16:0, 2-18:1) [nucleus] <-> diglyceride (1-16:0, 2-18:1) [cytoplasm]. diglyceride (1-16:0, 2-18:1) transport, nucleus-cytoplasm, no gene assigned.
- diglyceride (1-16:0, 2-18:1) [cytoplasm] <-> diglyceride (1-16:0, 2-18:1) [endoplasmic reticulum membrane]. diglyceride (1-16:0, 2-18:1) transport, cytoplasm-ER membrane, no gene assigned.
- diglyceride (1-16:0, 2-18:1) [endoplasmic reticulum membrane] -> 0.59496 diglyceride backbone [endoplasmic reticulum membrane] + 0.256429 C16:0 chain [cytoplasm] + 0.282467 C18:1 chain [cytoplasm]. diglyceride (1-16:0, 2-18:1) [endoplasmic reticulum membrane] SLIME rxn, no gene assigned.
- diglyceride (1-16:0, 2-18:1) [cytoplasm] <-> diglyceride (1-16:0, 2-18:1) [lipid particle]. diglyceride (1-16:0, 2-18:1) transport, cytoplasm-lipid particle, no gene assigned.
- diglyceride (1-16:0, 2-18:1) [mitochondrial membrane] <-> diglyceride (1-16:0, 2-18:1) [cytoplasm]. diglyceride (1-16:0, 2-18:1) transport, mitochondrial membrane-cytoplasm, no gene assigned.
- diglyceride (1-16:1, 2-18:1) [nucleus] <-> diglyceride (1-16:1, 2-18:1) [cytoplasm]. diglyceride (1-16:1, 2-18:1) transport, nucleus-cytoplasm, no gene assigned.
- diglyceride (1-16:1, 2-18:1) [cytoplasm] <-> diglyceride (1-16:1, 2-18:1) [endoplasmic reticulum membrane]. diglyceride (1-16:1, 2-18:1) transport, cytoplasm-ER membrane, no gene assigned.
- diglyceride (1-16:1, 2-18:1) [endoplasmic reticulum membrane] -> 0.592944 diglyceride backbone [endoplasmic reticulum membrane] + 0.254413 C16:1 chain [cytoplasm] + 0.282467 C18:1 chain [cytoplasm]. diglyceride (1-16:1, 2-18:1) [endoplasmic reticulum membrane] SLIME rxn, no gene assigned.
- diglyceride (1-16:1, 2-18:1) [cytoplasm] <-> diglyceride (1-16:1, 2-18:1) [lipid particle]. diglyceride (1-16:1, 2-18:1) transport, cytoplasm-lipid particle, no gene assigned.
- diglyceride (1-16:1, 2-18:1) [mitochondrial membrane] <-> diglyceride (1-16:1, 2-18:1) [cytoplasm]. diglyceride (1-16:1, 2-18:1) transport, mitochondrial membrane-cytoplasm, no gene assigned.
- diglyceride (1-18:0, 2-18:1) [nucleus] <-> diglyceride (1-18:0, 2-18:1) [cytoplasm]. diglyceride (1-18:0, 2-18:1) transport, nucleus-cytoplasm, no gene assigned.
- diglyceride (1-18:0, 2-18:1) [cytoplasm] <-> diglyceride (1-18:0, 2-18:1) [endoplasmic reticulum membrane]. diglyceride (1-18:0, 2-18:1) transport, cytoplasm-ER membrane, no gene assigned.
- diglyceride (1-18:0, 2-18:1) [endoplasmic reticulum membrane] -> 0.623014 diglyceride backbone [endoplasmic reticulum membrane] + 0.284483 C18:0 chain [cytoplasm] + 0.282467 C18:1 chain [cytoplasm]. diglyceride (1-18:0, 2-18:1) [endoplasmic reticulum membrane] SLIME rxn, no gene assigned.
- diglyceride (1-18:0, 2-18:1) [cytoplasm] <-> diglyceride (1-18:0, 2-18:1) [lipid particle]. diglyceride (1-18:0, 2-18:1) transport, cytoplasm-lipid particle, no gene assigned.
- diglyceride (1-18:1, 2-18:1) [nucleus] <-> diglyceride (1-18:1, 2-18:1) [cytoplasm]. diglyceride (1-18:1, 2-18:1) transport, nucleus-cytoplasm, no gene assigned.
- diglyceride (1-18:1, 2-18:1) [cytoplasm] <-> diglyceride (1-18:1, 2-18:1) [endoplasmic reticulum membrane]. diglyceride (1-18:1, 2-18:1) transport, cytoplasm-ER membrane, no gene assigned.
- diglyceride (1-18:1, 2-18:1) [endoplasmic reticulum membrane] -> 0.620998 diglyceride backbone [endoplasmic reticulum membrane] + 0.564934 C18:1 chain [cytoplasm]. diglyceride (1-18:1, 2-18:1) [endoplasmic reticulum membrane] SLIME rxn, no gene assigned.
- diglyceride (1-18:1, 2-18:1) [cytoplasm] <-> diglyceride (1-18:1, 2-18:1) [lipid particle]. diglyceride (1-18:1, 2-18:1) transport, cytoplasm-lipid particle, no gene assigned.
- H2O [cytoplasm] <-> H2O [vacuolar membrane]. H2O transport, cytoplasm-vacuolar membrane, no gene assigned.
- phosphate [cytoplasm] <-> phosphate [vacuolar membrane]. phosphate transport, cytoplasm-vacuolar membrane, no gene assigned.
- H+ [cytoplasm] <-> H+ [vacuolar membrane]. H+ transport, cytoplasm-vacuolar membrane, no gene assigned.
- ATP [cytoplasm] <-> ATP [vacuolar membrane]. ATP transport, cytoplasm-vacuolar membrane, no gene assigned.
- ADP [cytoplasm] <-> ADP [vacuolar membrane]. ADP transport, cytoplasm-vacuolar membrane, no gene assigned.
- CO2 [cytoplasm] <-> CO2 [vacuolar membrane]. carbon dioxide transport, cytoplasm-vacuolar membrane, no gene assigned.
- 1-phosphatidyl-1D-myo-inositol 3,5-bisphosphate (1-16:0, 2-16:1) [vacuolar membrane] <-> 1-phosphatidyl-1D-myo-inositol 3,5-bisphosphate (1-16:0, 2-16:1) [cytoplasm]. 1-phosphatidyl-1D-myo-inositol 3,5-bisphosphate (1-16:0, 2-16:1) transport, vacuolar membrane-cytoplasm, no gene assigned.
- 1-phosphatidyl-1D-myo-inositol 3,5-bisphosphate (1-16:1, 2-16:1) [vacuolar membrane] <-> 1-phosphatidyl-1D-myo-inositol 3,5-bisphosphate (1-16:1, 2-16:1) [cytoplasm]. 1-phosphatidyl-1D-myo-inositol 3,5-bisphosphate (1-16:1, 2-16:1) transport, vacuolar membrane-cytoplasm, no gene assigned.
- 1-phosphatidyl-1D-myo-inositol 3,5-bisphosphate (1-18:0, 2-16:1) [vacuolar membrane] <-> 1-phosphatidyl-1D-myo-inositol 3,5-bisphosphate (1-18:0, 2-16:1) [cytoplasm]. 1-phosphatidyl-1D-myo-inositol 3,5-bisphosphate (1-18:0, 2-16:1) transport, vacuolar membrane-cytoplasm, no gene assigned.